blankName (bioengtaltech/eciYali5-GEM): Transport, ER
Organism: Yarrowia lipolytica CLIB122
20 reactions.

- 1D-myo-inositol 1-phosphate [endoplasmic reticulum] <-> 1D-myo-inositol 1-phosphate [cytoplasm]. 1D-myo-inositol 1-phosphate transport, no gene assigned.
- ADP [cytoplasm] <-> ADP [endoplasmic reticulum]. ADP transport, no gene assigned.
- ATP [cytoplasm] <-> ATP [endoplasmic reticulum]. ATP transport, no gene assigned.
- carbon dioxide [cytoplasm] <-> carbon dioxide [endoplasmic reticulum]. CO2 transport, no gene assigned.
- coenzyme A [cytoplasm] <-> coenzyme A [endoplasmic reticulum]. coenzyme A transport, no gene assigned.
- dolichyl phosphate_C20H37O4P(C5H8)n [cytoplasm] <-> dolichyl phosphate_C20H37O4P(C5H8)n [endoplasmic reticulum]. dolichol phosphate transport, no gene assigned.
- ergosta-5,7,22,24(28)-tetraen-3beta-ol [cytoplasm] <-> ergosta-5,7,22,24(28)-tetraen-3beta-ol [endoplasmic reticulum]. ergosta-5,6,22,24,(28)-tetraen-3beta-ol transport, no gene assigned.
- ergosterol [endoplasmic reticulum] <-> ergosterol [cytoplasm]. ergosterol transport, no gene assigned.
- H+_p+1 [cytoplasm] <-> H+_p+1 [endoplasmic reticulum]. H+ diffusion, no gene assigned.
- hexacosanoyl-CoA [cytoplasm] <-> hexacosanoyl-CoA [endoplasmic reticulum]. hexacosanoyl-CoA transport, no gene assigned.
- L-serine [cytoplasm] <-> L-serine [endoplasmic reticulum]. L-serine transport, no gene assigned.
- mannan [cytoplasm] <-> mannan [endoplasmic reticulum]. mannan transport, no gene assigned.
- NADP(+) [cytoplasm] <-> NADP(+) [endoplasmic reticulum]. NADP(+) transport, no gene assigned.
- NADPH [cytoplasm] <-> NADPH [endoplasmic reticulum]. NADPH transport, no gene assigned.
- oxygen [cytoplasm] <-> oxygen [endoplasmic reticulum]. O2 transport, no gene assigned.
- palmitoyl-CoA [cytoplasm] <-> palmitoyl-CoA [endoplasmic reticulum]. palmitoyl-CoA transport, no gene assigned.
- squalene [cytoplasm] <-> squalene [endoplasmic reticulum]. squalene transport, no gene assigned.
- (S)-2,3-epoxysqualene [endoplasmic reticulum] <-> (S)-2,3-epoxysqualene [cytoplasm]. squalene-2,3-epoxide transport, no gene assigned.
- tetracosanoyl-CoA [cytoplasm] <-> tetracosanoyl-CoA [endoplasmic reticulum]. tetracosanoyl-CoA transport, no gene assigned.
- H2O [cytoplasm] <-> H2O [endoplasmic reticulum]. water diffusion, no gene assigned.